Pathway: Carbapenem biosynthesis - Halomonas sp. A40-4
KEGG pathway hspe00332
Organism: Halomonas sp. A40-4 (Prokaryotes > Bacteria > other Gammaproteobacteria > Halomonas)
Genes are placed on KEGG's reference pathway by orthology. The organism may not use every step.
Only part of this genome's gene assignments is listed here.
Class: Metabolism > Biosynthesis of other secondary metabolites

[Reactions]
  L-Glutamate => L-Glutamyl 5-phosphate. ATP + L-Glutamate <=> ADP + L-Glutamyl 5-phosphate (R00239, EC 2.7.2.11). Catalysed by glutamate 5-kinase: IT895_01270.
